Cell Envelope Biosynthesis in an organism or community that the file does not name
Subsystem of lane121s003951_bin.1.p (franciscozorrilla/soil_auxo), a genome-scale metabolic model of an organism or community that the file does not name. It holds 38 reactions and 10 genes.
The model file names no subsystems; reactions are grouped by the subsystem or pathway that their identifiers have in BiGG, VMH, KEGG or MetaCyc, so a group may be only a fragment of its pathway.

1. D-alanine-D-alanine ligase (reversible) (ALAALAr), EC 6.3.2.4
   2 D-Alanine + ATP <=> ADP + D-Alanyl-D-alanine + H+ + Phosphate  (cytosol)
   Genes: NODE_1_length_525736_cov_128_760177_329
   Rhea 11224, 11225; KEGG R01150; MetaNetX MNXR95678

2. UDP-N-acetylmuramoyl-L-alanyl-D-glutamyl-meso-2,6-diaminopimeloyl-D-alanyl-D-alanine synthetase (UGMDDS), EC 6.3.2.10
   D-Alanyl-D-alanine + ATP + UDP-N-acetylmuramoyl-L-alanyl-D-gamma-glutamyl-meso-2,6-diaminopimelate => ADP + H+ + Phosphate + UDP-N-acetylmuramoyl-L-alanyl-D-glutamyl-meso-2,6-diaminopimeloyl-D-alanyl-D-alanine  (cytosol)
   MetaNetX MNXR105094

3. Phospho-N-acetylmuramoyl-pentapeptide-transferase (meso-2,6-diaminopimelate) (PAPPT3), EC 2.7.8.13
   Undecaprenyl phosphate + UDP-N-acetylmuramoyl-L-alanyl-D-glutamyl-meso-2,6-diaminopimeloyl-D-alanyl-D-alanine => Undecaprenyl-diphospho-N-acetylmuramoyl-L-alanyl-D-glutamyl-meso-2,6-diaminopimeloyl-D-alanyl-D-alanine + UMP  (cytosol)
   MetaNetX MNXR102373

4. UDP-N-acetylglucosamine-N-acetylmuramyl-(pentapeptide)pyrophosphoryl-undecaprenol N-acetylglucosamine transferase (UAGPT3), EC 2.4.1.227
   UDP-N-acetyl-D-glucosamine + Undecaprenyl-diphospho-N-acetylmuramoyl-L-alanyl-D-glutamyl-meso-2,6-diaminopimeloyl-D-alanyl-D-alanine => H+ + Undecaprenyl-diphospho-N-acetylmuramoyl-(N-acetylglucosamine)-L-ala-D-glu-meso-2,6-diaminopimeloyl-D-ala-D-ala + UDP  (cytosol)
   Rhea 31227, 31228; KEGG R05032, R06174; MetaNetX MNXR139325

5. Fatty-acid-CoA ligase (decanoate transport via vectoral Co-A coupling) (FACOAL100t2pp)
   ATP [cytosol] + CoA [cytosol] + Decanoate (n-C10:0) [periplasm] + H+ [periplasm] => AMP [cytosol] + Decanoyl-CoA (n-C10:0CoA) [cytosol] + H+ [cytosol] + Diphosphate [cytosol]
   Genes: NODE_1_length_525736_cov_128_760177_260 or NODE_3_length_229552_cov_126_883347_15
   MetaNetX MNXR99142

6. Fatty-acid-CoA thioesterase (decanoate) (FACOAE100), EC 3.1.2.2
   Decanoyl-CoA (n-C10:0CoA) + H2O => CoA + Decanoate (n-C10:0) + H+  (cytosol)
   Genes: NODE_1_length_525736_cov_128_760177_224
   MetaNetX MNXR99127

7. Fatty-acid-CoA ligase (dodecanoate transport via vectoral Co-A coupling) (FACOAL120t2pp)
   ATP [cytosol] + CoA [cytosol] + Dodecanoate (n-C12:0) [periplasm] + H+ [periplasm] => AMP [cytosol] + Dodecanoyl-CoA (n-C12:0CoA) [cytosol] + H+ [cytosol] + Diphosphate [cytosol]
   Genes: NODE_1_length_525736_cov_128_760177_260 or NODE_3_length_229552_cov_126_883347_15
   MetaNetX MNXR99144

8. Fatty-acid-CoA thioesterase (dodecanoate) (FACOAE120), EC 3.1.2.2
   Dodecanoyl-CoA (n-C12:0CoA) + H2O => CoA + Dodecanoate (n-C12:0) + H+  (cytosol)
   Genes: NODE_1_length_525736_cov_128_760177_224
   MetaNetX MNXR99128

9. Acyl-[acyl-carrier-protein] synthetase  (n-C12:0) (AACPS7), EC 6.2.1.
   Acyl carrier protein + ATP + Dodecanoate (n-C12:0) => AMP + Dodecanoyl-ACP (n-C12:0ACP) + Diphosphate  (cytosol)
   MetaNetX MNXR95146

10. Fatty-acid-CoA ligase (tetradecanoate transport via vectoral Co-A coupling) (FACOAL140t2pp)
   ATP [cytosol] + CoA [cytosol] + H+ [periplasm] + Tetradecanoate (n-C14:0) [periplasm] => AMP [cytosol] + H+ [cytosol] + Diphosphate [cytosol] + Tetradecanoyl-CoA (n-C14:0CoA) [cytosol]
   Genes: NODE_1_length_525736_cov_128_760177_260 or NODE_3_length_229552_cov_126_883347_15
   MetaNetX MNXR99147

11. Fatty-acid-CoA thioesterase (tetradecanoate) (FACOAE140), EC 3.1.2.2
   H2O + Tetradecanoyl-CoA (n-C14:0CoA) => CoA + H+ + Tetradecanoate (n-C14:0)  (cytosol)
   Genes: NODE_11_length_145342_cov_197_388999_31 or NODE_1_length_525736_cov_128_760177_224
   MetaNetX MNXR99129

12. Fatty-acid-CoA ligase (tetradecenoate transport via vectoral Co-A coupling) (FACOAL141t2pp)
   ATP [cytosol] + CoA [cytosol] + H+ [periplasm] + Tetradecenoate (n-C14:1) [periplasm] => AMP [cytosol] + H+ [cytosol] + Diphosphate [cytosol] + Tetradecenoyl-CoA (n-C14:1CoA) [cytosol]
   Genes: NODE_1_length_525736_cov_128_760177_260 or NODE_3_length_229552_cov_126_883347_15
   MetaNetX MNXR99149

13. Fatty-acid-CoA thioesterase (tetradecenoate) (FACOAE141)
   H2O + Tetradecenoyl-CoA (n-C14:1CoA) => CoA + H+ + Tetradecenoate (n-C14:1)  (cytosol)
   Genes: NODE_1_length_525736_cov_128_760177_224
   MetaNetX MNXR99130

14. Fatty-acid-CoA ligase (hexadecanoate transport via vectoral Co-A coupling) (FACOAL160t2pp)
   ATP [cytosol] + CoA [cytosol] + H+ [periplasm] + Hexadecanoate (n-C16:0) [periplasm] => AMP [cytosol] + H+ [cytosol] + Palmitoyl-CoA (n-C16:0CoA) [cytosol] + Diphosphate [cytosol]
   Genes: NODE_1_length_525736_cov_128_760177_260 or NODE_3_length_229552_cov_126_883347_15
   Rhea 51716, 51717; MetaNetX MNXR99155

15. Fatty-acid-CoA thioesterase (hexadecanoate) (FACOAE160), EC 3.1.2.2, 3.1.2.22
   H2O + Palmitoyl-CoA (n-C16:0CoA) => CoA + H+ + Hexadecanoate (n-C16:0)  (cytosol)
   Genes: NODE_11_length_145342_cov_197_388999_31 or NODE_1_length_525736_cov_128_760177_224
   Rhea 16645, 16646; KEGG R01274; MetaNetX MNXR99131

16. Fatty-acid-CoA ligase (hexadecenoate transport via vectoral Co-A coupling) (FACOAL161t2pp)
   ATP [cytosol] + CoA [cytosol] + H+ [periplasm] + Hexadecenoate (n-C16:1) [periplasm] => AMP [cytosol] + H+ [cytosol] + Hexadecenoyl-CoA (n-C16:1CoA) [cytosol] + Diphosphate [cytosol]
   Genes: NODE_1_length_525736_cov_128_760177_260 or NODE_3_length_229552_cov_126_883347_15
   MetaNetX MNXR99158

17. Fatty-acid-CoA thioesterase (hexadecenoate) (FACOAE161)
   H2O + Hexadecenoyl-CoA (n-C16:1CoA) => CoA + H+ + Hexadecenoate (n-C16:1)  (cytosol)
   Genes: NODE_11_length_145342_cov_197_388999_31 or NODE_1_length_525736_cov_128_760177_224
   MetaNetX MNXR99132

18. Fatty-acid-CoA ligase (octadecanoate transport via vectoral Co-A coupling) (FACOAL180t2pp)
   ATP [cytosol] + CoA [cytosol] + H+ [periplasm] + Octadecanoate (n-C18:0) [periplasm] => AMP [cytosol] + H+ [cytosol] + Diphosphate [cytosol] + Stearoyl-CoA (n-C18:0CoA) [cytosol]
   Genes: NODE_1_length_525736_cov_128_760177_260 or NODE_3_length_229552_cov_126_883347_15
   Rhea 51720, 51721; MetaNetX MNXR99167

19. Fatty-acid-CoA thioesterase (octadecanoate) (FACOAE180), EC 3.1.2.2
   H2O + Stearoyl-CoA (n-C18:0CoA) => CoA + H+ + Octadecanoate (n-C18:0)  (cytosol)
   Genes: NODE_1_length_525736_cov_128_760177_224
   Rhea 30139, 30140; KEGG R08174; MetaNetX MNXR99133

20. Fatty-acid-CoA ligase (octadecenoate transport via vectoral Co-A coupling) (FACOAL181t2pp)
   ATP [cytosol] + CoA [cytosol] + H+ [periplasm] + Octadecenoate (n-C18:1) [periplasm] => AMP [cytosol] + H+ [cytosol] + Octadecenoyl-CoA (n-C18:1CoA) [cytosol] + Diphosphate [cytosol]
   Genes: NODE_1_length_525736_cov_128_760177_260 or NODE_3_length_229552_cov_126_883347_15
   MetaNetX MNXR99173

21. Fatty-acid-CoA thioesterase (octadecenoate) (FACOAE181)
   H2O + Octadecenoyl-CoA (n-C18:1CoA) => CoA + H+ + Octadecenoate (n-C18:1)  (cytosol)
   Genes: NODE_1_length_525736_cov_128_760177_224
   MetaNetX MNXR99134

22. Fatty-acid-CoA ligase (hexanoate transport via vectoral Co-A coupling) (FACOAL60t2pp)
   ATP [cytosol] + CoA [cytosol] + H+ [periplasm] + Hexanoate (n-C6:0) [periplasm] => AMP [cytosol] + H+ [cytosol] + Hexanoyl-CoA (n-C6:0CoA) [cytosol] + Diphosphate [cytosol]
   Genes: NODE_1_length_525736_cov_128_760177_260 or NODE_3_length_229552_cov_126_883347_15
   MetaNetX MNXR99204

23. Fatty-acid-CoA thioesterase (hexanoate) (FACOAE60)
   H2O + Hexanoyl-CoA (n-C6:0CoA) => CoA + H+ + Hexanoate (n-C6:0)  (cytosol)
   Genes: NODE_1_length_525736_cov_128_760177_224
   MetaNetX MNXR99139

24. Fatty-acid-CoA ligase (octanoate transport via vectoral Co-A coupling) (FACOAL80t2pp)
   ATP [cytosol] + CoA [cytosol] + H+ [periplasm] + Octanoate (n-C8:0) [periplasm] => AMP [cytosol] + H+ [cytosol] + Octanoyl-CoA (n-C8:0CoA) [cytosol] + Diphosphate [cytosol]
   Genes: NODE_1_length_525736_cov_128_760177_260 or NODE_3_length_229552_cov_126_883347_15
   Rhea 51824, 51825; MetaNetX MNXR99206

25. Fatty-acid-CoA thioesterase (octanoate) (FACOAE80)
   H2O + Octanoyl-CoA (n-C8:0CoA) => CoA + H+ + Octanoate (n-C8:0)  (cytosol)
   Genes: NODE_1_length_525736_cov_128_760177_224
   Rhea 30143, 30144; MetaNetX MNXR99140

26. UTP-glucose-1-phosphate uridylyltransferase (irreversible) (GALUi), EC 2.7.7.64, 2.7.7.9
   D-Glucose 1-phosphate + H+ + UTP => Diphosphate + UDPglucose  (cytosol)
   Genes: NODE_14_length_133406_cov_151_790563_69
   Rhea 19889, 19890; KEGG R00289; MetaNetX MNXR143121

27. Undecaprenyl-diphosphatase (UDCPDP)
   H2O + Undecaprenyl diphosphate => H+ + Phosphate + Undecaprenyl phosphate  (cytosol)
   Rhea 17069, 17070; MetaNetX MNXR105042

28. Glucosamine-1-phosphate N-acetyltransferase (G1PACT), EC 2.3.1.157, 2.3.1.4
   Acetyl-CoA + D-Glucosamine 1-phosphate => N-Acetyl-D-glucosamine 1-phosphate + CoA + H+  (cytosol)
   MetaNetX MNXR99841

29. UDP-N-acetylglucosamine diphosphorylase (UAGDP), EC 2.7.7.23
   N-Acetyl-D-glucosamine 1-phosphate + H+ + UTP => Diphosphate + UDP-N-acetyl-D-glucosamine  (cytosol)
   MetaNetX MNXR105033

30. UDP-N-acetylglucosamine 1-carboxyvinyltransferase (UAGCVT), EC 2.5.1.7
   Phosphoenolpyruvate + UDP-N-acetyl-D-glucosamine => Phosphate + UDP-N-acetyl-3-O-(1-carboxyvinyl)-D-glucosamine  (cytosol)
   Genes: NODE_1_length_525736_cov_128_760177_332
   Rhea 18681, 18682; KEGG R00660; MetaNetX MNXR105032

31. UDP-N-acetylenolpyruvoylglucosamine reductase (UAPGR), EC 1.3.1.98
   H+ + NADPH + UDP-N-acetyl-3-O-(1-carboxyvinyl)-D-glucosamine => NADP+ + UDP-N-acetylmuramate  (cytosol)
   Rhea 12248, 12249; KEGG R03192; MetaNetX MNXR141027

32. UDP-N-acetylmuramoyl-L-alanine synthetase (UAMAS), EC 6.3.2.8
   L-Alanine + ATP + UDP-N-acetylmuramate => ADP + H+ + Phosphate + UDP-N-acetylmuramoyl-L-alanine  (cytosol)
   Rhea 23372, 23373; KEGG R03193; MetaNetX MNXR141024

33. UDP-N-acetylmuramoyl-L-alanyl-D-glutamate synthetase (UAMAGS), EC 6.3.2.9
   ATP + D-Glutamate + UDP-N-acetylmuramoyl-L-alanine => ADP + H+ + Phosphate + UDP-N-acetylmuramoyl-L-alanyl-D-glutamate  (cytosol)
   Rhea 16429, 16430; KEGG R02783; MetaNetX MNXR105038

34. UDP-N-acetylmuramoyl-L-alanyl-D-glutamyl-meso-2,6-diaminopimelate synthetase (UAAGDS), EC 6.3.2.13
   Meso-2,6-Diaminoheptanedioate + ATP + UDP-N-acetylmuramoyl-L-alanyl-D-glutamate => ADP + H+ + Phosphate + UDP-N-acetylmuramoyl-L-alanyl-D-gamma-glutamyl-meso-2,6-diaminopimelate  (cytosol)
   MetaNetX MNXR105013

35. Glutamine-fructose-6-phosphate transaminase (GF6PTA), EC 2.6.1.16
   D-Fructose 6-phosphate + L-Glutamine => D-Glucosamine 6-phosphate + L-Glutamate  (cytosol)
   MetaNetX MNXR100107

36. Phosphoglucosamine mutase (PGAMT), EC 5.4.2.10
   D-Glucosamine 1-phosphate <=> D-Glucosamine 6-phosphate  (cytosol)
   Rhea 23424, 23425; KEGG R02060; MetaNetX MNXR102526

37. GDP-mannose phyrophosphatase (GDPMNP), EC 3.6.1.-, 3.6.1.21
   GDP-D-mannose + H2O => GMP + 2 H+ + D-Mannose 1-phosphate  (cytosol)
   Genes: NODE_5_length_209050_cov_156_947409_177
   Rhea 27978, 27979; KEGG R00881; MetaNetX MNXR100092

38. Mannose-1-phosphate guanylyltransferase (GDP) (MAN1PT2), EC 2.7.7.22
   GDP + H+ + D-Mannose 1-phosphate => GDP-D-mannose + Phosphate  (cytosol)
   Genes: NODE_16_length_117355_cov_145_372312_1 or NODE_20_length_85401_cov_170_312749_4
   Rhea 12905, 12906; KEGG R00883; MetaNetX MNXR101376

Genes: NODE_1_length_525736_cov_128_760177_329, NODE_1_length_525736_cov_128_760177_224, NODE_11_length_145342_cov_197_388999_31, NODE_1_length_525736_cov_128_760177_260, NODE_3_length_229552_cov_126_883347_15, NODE_14_length_133406_cov_151_790563_69, NODE_5_length_209050_cov_156_947409_177, NODE_16_length_117355_cov_145_372312_1, NODE_20_length_85401_cov_170_312749_4, NODE_1_length_525736_cov_128_760177_332